One subsystem of created_PA14 (Linelili/Creation_Pipeline), a genome-scale metabolic model of Pseudomonas aeruginosa UCBPP-PA14: 7 reactions and 11 genes.

1. N-acetyl-g-glutamyl-phosphate reductase, EC 1.2.1.38
   NADP + Phosphate + 2-Acetamido-5-oxopentanoate → NADPH + n-acetylglutamyl-phosphate  (cytosol)
   Genes: PA14_08480
   Note: *JAB 01/28/14 - reaction bounds appeared to be set opposite formula directionality

2. arginine decarboxylase, EC 4.1.1.19
   L-Arginine + H+ → CO2 + Agmatine  (cytosol)
   Genes: PA14_63990 or PA14_58630 or PA14_41020

3. urease, EC 3.5.1.5
   H2O + 2 H+ + Urea → CO2 + 2 NH3  (cytosol)
   Genes: PA14_64390 or (PA14_64350 and PA14_64370)

4. glutamate 5-kinase, EC 2.7.2.11
   ATP + L-Glutamate + H+ ⇌ ADP + L-Glutamyl 5-phosphate  (cytosol)
   Genes: PA14_60420

5. glutamate-5-semialdehyde dehydrogenase, EC 1.2.1.41
   NADPH + L-Glutamyl 5-phosphate → NADP + Phosphate + L-Glutamate5-semialdehyde  (cytosol)
   Genes: PA14_12010
   Note: *JAB 04/28/14 - rewrote reaction directionality, function is the same

6. N-acetylglutamate synthase, EC 2.3.1.1
   Acetyl-CoA + L-Glutamate → CoA + H+ + N-Acetyl-L-glutamate  (cytosol)
   Genes: PA14_68740

7. acetylornithine deacetylase, EC 3.5.1.14, 3.5.1.16
   H2O + N-Acetylornithine ⇌ Acetate + Ornithine  (cytosol)
   Genes: PA14_68770

Genes: PA14_08480, PA14_12010, PA14_63990, PA14_58630, PA14_41020, PA14_64390, PA14_64350, PA14_64370, PA14_60420, PA14_68740, PA14_68770

Subsystem: Urea cycle and metabolism of amino groups